Pyruvate Metabolism in Escherichia coli str. K-12 substr. MG1655
Subsystem of 1505 (RamanLab/minRerouting), a genome-scale metabolic model of Escherichia coli str. K-12 substr. MG1655. It holds 10 reactions and 37 genes.

1. Acetyl-CoA synthetase, EC 6.2.1.1
   Acetate + ATP + CoA → Acetyl-CoA + Diphosphate + AMP  (cytosol)
   Genes: acs

2. Acetaldehyde dehydrogenase (acetylating), EC 1.2.1.10
   NAD+ + CoA + Acetaldehyde ⇌ H+ + Acetyl-CoA + NADH  (cytosol)
   Genes: mhpF or adhE

3. Phosphotransacetylase, EC 2.3.1.8
   Acetyl-CoA + Phosphate ⇌ Acetyl phosphate + CoA  (cytosol)
   Genes: pta or eutD

4. Acetate kinase, EC 2.7.2.1, 2.7.2.15
   Acetate + ATP ⇌ Acetyl phosphate + ADP  (cytosol)
   Genes: ackA or purT or tdcD

5. Pyruvate synthase
   2 Flavodoxin semi oxidized + Pyruvate + CoA ⇌ H+ + 2 Flavodoxin reduced + Acetyl-CoA + CO2  (cytosol)
   Genes: (ydbK and fldA) or (ydbK and fldB)

6. Alcohol dehydrogenase (ethanol), EC 1.1.1.1, 1.1.1.71
   NAD+ + Ethanol ⇌ H+ + Acetaldehyde + NADH  (cytosol)
   Genes: adhE or adhP

7. Oxaloacetate decarboxylase, EC 1.1.1.38, 1.1.1.40, 4.1.1.3
   H+ + Oxaloacetate → Pyruvate + CO2  (cytosol)
   Genes: eda

8. Pyruvate formate lyase, EC 2.3.1.54
   Pyruvate + CoA → Acetyl-CoA + Formate  (cytosol)
   Genes: (pflA and pflB) or (pflA and tdcE) or (pflD and pflC) or ((pflA and pflB) and grcA)

9. Formate-hydrogen lyase
   H+ + Formate → Hydrogen + CO2  (cytosol)
   Genes: (fdhF and (hyfI and hyfG and hyfE and hyfB and hyfC and hyfF and hyfJ and hyfH and hyfD and hyfA)) or (fdhF and (hycD and hycC and hycB and hycF and hycE and hycG)) Closed in the default model.

10. D-lactate dehydrogenase, EC 1.1.1.28
   NAD+ + D-Lactate ⇌ H+ + Pyruvate + NADH  (cytosol)
   Genes: ldhA